One subsystem of AGORA2 Staphylococcus aureus M0513, a genome-scale metabolic model of Staphylococcus aureus M0513, version 2.01: 19 reactions and 21 genes.

- 5 Methyltetrahydropteroyltri L glutamate + S-Adenosyl-L-homocysteine + H+ <=> S-Adenosyl-L-methionine + Tetrahydropteroyltri L glutamate in the cytosol. Methyltransferase (EC 2.1.1.-), encoded by UIG_RS10845. MetaNetX MNXR29256.
- S-Adenosyl-L-homocysteine + H2O <=> Adenine + S-Ribosyl-L-homocysteine in the cytosol. S-adenosylhomocysteine nucleosidase reversible (EC 3.2.2.9), encoded by UIG_RS04520 and UIG_RS04520. MetaNetX MNXR579.
- S-Ribosyl-L-homocysteine => 4,5-dihydroxy-2,3-pentanedione + L-homocysteine in the cytosol. S-ribosylhomocysteine cleavage enzyme (EC 4.4.1.21), encoded by UIG_RS15250. MetaNetX MNXR4623.
- L-homocysteine + L-serine => L-cystathionine + H2O in the cytosol. Cystathionine Beta-Synthase (EC 4.2.1.22), encoded by 1158534.3.1189_5.peg or 1158534.3.1246_8.peg or 1158534.3.1247_8.peg. Rhea 10115; KEGG R01290; MetaNetX MNXR97019.
- L-cystathionine + H2O => 2-Oxobutanoate + L-cysteine + Ammonium in the cytosol. Cystathionine G-Lyase (EC 4.4.1.1), encoded by UIG_RS10390. Rhea 14008; KEGG R01001; MetaNetX MNXR97012.
- H2O + O-Succinyl-L-homoserine <=> 2-Oxobutanoate + H+ + Ammonium + Succinate in the cytosol. O-succinylhomoserine lyase (elimination), reversible (EC 4.2.99.9), encoded by UIG_RS10830. MetaNetX MNXR84197.
- L-cysteine + O-Succinyl-L-homoserine <=> L-cystathionine + H+ + Succinate in the cytosol. O-succinylhomoserine lyase reversible (EC 4.2.99.9), encoded by UIG_RS10830. MetaNetX MNXR15065.
- L-cystathionine + H2O => L-homocysteine + Ammonium + Pyruvate in the cytosol. cystathionine b-lyase (EC 4.4.1.8), encoded by UIG_RS10835. MetaNetX MNXR93712.
- 5-Methyltetrahydrofolate + L-homocysteine => H+ + L-methionine + 5,6,7,8-Tetrahydrofolate in the cytosol. Methionine Synthase (EC 2.1.1.13), no gene assigned. Rhea 11175; KEGG R00946; MetaNetX MNXR101481.
- ATP + H2O + L-methionine => S-Adenosyl-L-methionine + phosphate + Diphosphate in the cytosol. Methionine Adenosyltransferase (EC 2.5.1.6), encoded by UIG_RS17165. Rhea 21083; KEGG R00177; MetaNetX MNXR101407.
- L-Methionine Sulfoxide + Reduced thioredoxin <=> H2O + L-methionine + Oxidized thioredoxin in the cytosol. L-methionine-S-oxide reductase, reversible (EC 1.8.4.13, 1.8.4.14), encoded by UIG_RS05670 or UIG_RS12715. MetaNetX MNXR83306.
- O-Acetyl-L-serine + Reduced thioredoxin + thiosulfate(2-) <=> Acetate + L-cysteine + H+ + Sulfite + Oxidized thioredoxin in the cytosol. cysteine synthase (Thiosulfate) (EC 2.5.1.47), encoded by UIG_RS10100 or UIG_RS11955. MetaNetX MNXR82091.
- L-cysteine + H2O => Hydrogen sulfide + Ammonium + Pyruvate in the cytosol. Cysteine Desulfhydrase (EC 4.4.1.1), encoded by UIG_RS10390 or UIG_RS10835. MetaNetX MNXR82085.
- O-Acetyl-L-serine + Hydrogen sulfide => Acetate + L-cysteine + H+ in the cytosol. cysteine synthase (EC 2.5.1.47), encoded by 1158534.3.1189_5.peg or 1158534.3.1246_8.peg or 1158534.3.1247_8.peg. MetaNetX MNXR30965.
- O-Acetyl-L-homoserine + L-cysteine => Acetate + L-cystathionine + H+ in the cytosol. O-Acetyl-L-homoserine succinate-lyase (adding cysteine) (EC 2.5.1.48), encoded by 1158534.3.1345.peg. MetaNetX MNXR79604.
- 5 Methyltetrahydropteroyltri L glutamate + L-homocysteine => L-methionine + Tetrahydropteroyltri L glutamate in the cytosol. 5 methyltetrahydropteroyltriglutamate homocysteine S methyltransferase (EC 2.1.1.14), encoded by 1158534.3.1348_18.peg. MetaNetX MNXR7613.
- Acetyl-CoA + L-homoserine <=> O-Acetyl-L-homoserine + CoA in the cytosol. homoserine O-trans-acetylase (EC 2.3.1.31), encoded by 1158534.3.1675.peg. MetaNetX MNXR3046.
- Acetyl-CoA + L-serine => O-Acetyl-L-serine + CoA in the cytosol. Serine acetyltransferase (EC 2.3.1.30), encoded by 1158534.3.1170_1.peg or 1158534.3.326_3.peg. MetaNetX MNXR4808.
- L-serine => Ammonium + Pyruvate in the cytosol. L-Serine Ammonia-Lyase Ec:4.3.1.17, encoded by UIG_RS13345 and UIG_RS13350. MetaNetX MNXR84190.

Genes: UIG_RS10845, UIG_RS04520, UIG_RS10390, UIG_RS10835, 1158534.3.1189_5.peg, 1158534.3.1246_8.peg, 1158534.3.1247_8.peg, UIG_RS10100, UIG_RS11955, 1158534.3.1675.peg, UIG_RS17165, 1158534.3.1345.peg, UIG_RS05670, UIG_RS12715, 1158534.3.1348_18.peg, UIG_RS15250, 1158534.3.1170_1.peg, 1158534.3.326_3.peg, UIG_RS10830, UIG_RS13345, UIG_RS13350

Subsystem: Methionine and cysteine metabolism